One subsystem of SRR9220605.asm1 (Gibbons-Lab/2021_microbiome_course_data), a genome-scale metabolic model of an organism or community that the file does not name: 8 reactions and 2 genes.
The model file names no subsystems; reactions are grouped by the subsystem or pathway that their identifiers have in BiGG, VMH, KEGG or MetaCyc, so a group may be only a fragment of its pathway.

1. NADH hydratase
   H2O + NADH -> (R)-NADHX  (cytosol)
   Genes: k141_53_714 (can also be spontaneous)

2. NADHX epimerase
   Adenosine 5'-(3-{5-[(2S)-5-carbamoyl-2-hydroxy-3,4-dihydropyridin-1-yl]-5-deoxy-?-D-ribofuranosyl} dihydrogen diphosphate) <-> (R)-NADHX  (cytosol)
   Genes: k141_232_35

3. NADH hydratase
   H2O + NADH -> Adenosine 5'-(3-{5-[(2S)-5-carbamoyl-2-hydroxy-3,4-dihydropyridin-1-yl]-5-deoxy-?-D-ribofuranosyl} dihydrogen diphosphate)  (cytosol)
   Genes: k141_53_714 (can also be spontaneous)

4. NADHX dehydratase
   ADP + Adenosine 5'-(3-{5-[(2S)-5-carbamoyl-2-hydroxy-3,4-dihydropyridin-1-yl]-5-deoxy-?-D-ribofuranosyl} dihydrogen diphosphate) -> AMP + H+ + NADH + Phosphate  (cytosol)
   Genes: k141_232_35

5. NADPH hydratase
   H2O + NADPH -> (R)-NADPHX  (cytosol)
   Genes: k141_53_714 (can also be spontaneous)

6. NADPHX epimerase
   (R)-NADPHX <-> (S)-NADPHX  (cytosol)
   Genes: k141_232_35

7. NADPHX dehydratase
   ADP + (S)-NADPHX -> AMP + H+ + NADPH + Phosphate  (cytosol)
   Genes: k141_232_35

8. NADPH hydratase
   H2O + NADPH -> (S)-NADPHX  (cytosol)
   Genes: k141_53_714 (can also be spontaneous)

Genes: k141_53_714, k141_232_35

Subsystem: Metabolite Repair